Lactobacillus helveticus strain AJT (Tjmoutinho/Lactobacillus): Folate biosynthesis
Organism: Lactobacillus helveticus
12 reactions and 6 genes.
The model file names no subsystems; reactions are grouped by the subsystem or pathway that their identifiers have in BiGG, VMH, KEGG or MetaCyc, so a group may be only a fragment of its pathway.

1. GTP 8,9-hydrolase, EC 3.5.4.16
   H2O + GTP → Formamidopyrimidine nucleoside triphosphate  (cytosol)
   Genes: 1587__SBML_DOT5SBML_DOT__peg_._699

2. formamidopyrimidine nucleoside triphosphate amidohydrolase, EC 3.5.4.16
   H2O + Formamidopyrimidine nucleoside triphosphate ⇌ Formate + H+ + 2,5-Diaminopyrimidine nucleoside triphosphate  (cytosol)
   Genes: 1587__SBML_DOT5SBML_DOT__peg_._699

3. 2,5-Diaminopyrimidine nucleoside triphosphate mutase, EC 3.5.4.16
   2,5-Diaminopyrimidine nucleoside triphosphate ⇌ 2,5-Diamino-6-(5'-triphosphoryl-3',4'-trihydroxy-2'-oxopentyl)- amino-4-oxopyrimidine  (cytosol)
   Genes: 1587__SBML_DOT5SBML_DOT__peg_._699

4. 2-Amino-4-hydroxy-6-(erythro-1,2,3-trihydroxypropyl) dihydropteridine triphosphate hydrolase, EC 3.5.4.16
   2,5-Diamino-6-(5'-triphosphoryl-3',4'-trihydroxy-2'-oxopentyl)- amino-4-oxopyrimidine → H2O + 7,8-Dihydroneopterin 3'-triphosphate  (cytosol)
   Genes: 1587__SBML_DOT5SBML_DOT__peg_._699

5. Dihydroneopterin triphosphate pyrophosphatase, EC 3.6.1.-, 3.6.1.67
   H2O + 7,8-Dihydroneopterin 3'-triphosphate → PPi + 2 H+ + Dihydroneopterin phosphate  (cytosol)
   Genes: 1587__SBML_DOT5SBML_DOT__peg_._696

6. Dihydroneopterin monophosphate dephosphorylase, EC 3.6.1.-
   H2O + Dihydroneopterin phosphate → Phosphate + Dihydroneopterin  (cytosol)
   Genes: 1587__SBML_DOT5SBML_DOT__peg_._696

7. 2-amino-4-hydroxy-6-(D-erythro-1,2,3-trihydroxypropyl)-7,8-dihydropteridine glycolaldehyde-lyase, EC 4.1.2.25
   Dihydroneopterin ⇌ Glycolaldehyde + 6-hydroxymethyl dihydropterin  (cytosol)
   Genes: 1587__SBML_DOT5SBML_DOT__peg_._700

8. ATP:2-amino-4-hydroxy-6-hydroxymethyl-7,8-dihydropteridine 6'-pyrophosphotransferase, EC 2.7.6.3
   ATP + 6-hydroxymethyl dihydropterin ⇌ AMP + H+ + 2-Amino-4-hydroxy-6-hydroxymethyl-7-8-dihydropteridinediphosphate  (cytosol)
   Genes: 1587__SBML_DOT5SBML_DOT__peg_._699

9. 2-amino-4-hydroxy-6-hydroxymethyl-7,8-dihydropteridine-diphosphate:4-aminobenzoate 2-amino-4-hydroxydihydropteridine-6-methenyltransferase, EC 2.5.1.15
   ABEE + 2-Amino-4-hydroxy-6-hydroxymethyl-7-8-dihydropteridinediphosphate → PPi + H+ + Dihydropteroate  (cytosol)
   Genes: 1587__SBML_DOT5SBML_DOT__peg_._697

10. 2-amino-4-hydroxy-6-hydroxymethyl-7,8-dihydropteridine:4-aminobenzoate 2-amino-4-hydroxydihydropteridine-6-methenyltransferase, EC 2.5.1.15
   ABEE + 6-hydroxymethyl dihydropterin ⇌ H2O + Dihydropteroate  (cytosol)
   Genes: 1587__SBML_DOT5SBML_DOT__peg_._697

11. 7,8-dihydropteroate:L-glutamate ligase (ADP-forming), EC 6.3.2.12, 6.3.2.17
   ATP + L-Glutamate + Dihydropteroate → ADP + Phosphate + H+ + Dihydrofolate  (cytosol)
   Genes: (1587__SBML_DOT5SBML_DOT__peg_._1123 or 1587__SBML_DOT5SBML_DOT__peg_._698) and (1587__SBML_DOT5SBML_DOT__peg_._1123 or 1587__SBML_DOT5SBML_DOT__peg_._698)

12. Tetrahydrofolate:L-glutamate gamma-ligase (ADP-forming), EC 6.3.2.17
   ATP + L-Glutamate + Tetrahydrofolate → ADP + Phosphate + H+ + THF-L-glutamate  (cytosol)
   Genes: (1587__SBML_DOT5SBML_DOT__peg_._1123 or 1587__SBML_DOT5SBML_DOT__peg_._698) and (1587__SBML_DOT5SBML_DOT__peg_._1123 or 1587__SBML_DOT5SBML_DOT__peg_._698)

Genes: 1587__SBML_DOT5SBML_DOT__peg_._697, 1587__SBML_DOT5SBML_DOT__peg_._700, 1587__SBML_DOT5SBML_DOT__peg_._696, 1587__SBML_DOT5SBML_DOT__peg_._699, 1587__SBML_DOT5SBML_DOT__peg_._1123, 1587__SBML_DOT5SBML_DOT__peg_._698